Cardiolipin Biosynthesis CL(12:0/16:1(11Z)/18:1(11Z)/24:1(11Z)) (SMP0006554, PW007352)

Organism: Saccharomyces cerevisiae
Category: Metabolite Pathway / Metabolic

Description
The biosynthesis of cardiolipin (CL) begins in the endoplasmic reticulum. Glycerone phosphate interacts with an NADPH resulting in the release of NADP and glycerol 3-phosphate. Glycerol 3-phosphate reacts with glycerol-3-phosphate O-acyltransferase resulting in the release of 1-acyl-sn-glycerol 3-phosphate (lysophosphatidic acid or LysoPA). The resulting compound reacts with an acyl-CoA via lysophosphatidate acyltransferase, resulting in the release of a phosphatidic acid (PA or 1,2-diacyl-sn-glycerol 3-phosphate). Phosphatidic acid is transported to the mitochondrial outer membrane. Once in, it gets transported into the mitochondrial inner membrane. The phosphatidic acid reacts with cytidine triphosphate through a phosphatidate cytidyltransferase resulting in the release of a CDP-diacylglycerol (CDP-DG). The resulting compound reacts with a glycerol 3-phosphate through a CDP-diacylglycerol-glycerol-3-phosphate 3-phosphatidyltransferase resulting in the release of cytidine monophosphate and phosphatidylglycerophosphate (PGP). PGP reacts with phosphatidylglycerophosphatase GEP4 resulting in the release of phosphatidylglycerol (PG). PG reacts with a CDP-DG through a cardiolipin synthase resulting in the release of CL and cytidine monophosphate. Cardiolipin remodelling begins with the removal of an acyl chain to form 1-monolysocardiolipin (1-MLCL) via the lipase Cld1p. This is followed by the enzyme Taz1p transferring an acyl chain from a phospholipid (e.g. phosphatidylcholine) to reform cardiolipin.

Reactions and transport
1. Hydrogen Ion + Glycerone phosphate + NADPH => NADP + Glycerol 3-phosphate
2. (2E)-Hexadecenoyl-CoA + Glycerol 3-phosphate => Coenzyme A + 1-palmitoylglycerol 3-phosphate; catalyst: Glycerol-3-phosphate O-acyltransferase (GPT2, SCT1)
3. Palmityl-CoA + 1-palmitoylglycerol 3-phosphate => Coenzyme A + PA(12:0/16:1(11Z)); catalyst: oleoyl-CoA: lysophosphatidate acyltransferase (LOA1, ALE1, TGL4, SLC1, TGL5)
4. Transport: PA(12:0/16:1(11Z)) [Mitochondrial Outer Membrane] => PA(12:0/16:1(11Z)) [Inner Membrane]; transporter: Ups1/Mdm35p heterodimer (UPS1, MDM35)
5. Transport: PA(12:0/16:1(11Z)) [Endoplasmic Reticulum] => PA(12:0/16:1(11Z)) [Mitochondrial Outer Membrane]; transporter: ERMES COMPLEX (MMM1, MDM12, MDM10, MDM34)
6. Cytidine triphosphate + Hydrogen Ion + PA(12:0/16:1(11Z)) => Pyrophosphate + CDP-DG(12:0/16:1(11Z)); catalyst: Phosphatidate cytidylyltransferase (CDS1, TAM41); EC 2.7.7.41
7. Glycerol 3-phosphate + CDP-DG(12:0/16:1(11Z)) => Cytidine monophosphate + PGP(16:0/16:0) + Hydrogen Ion; catalyst: CDP-diacylglycerol--glycerol-3-phosphate 3-phosphatidyltransferase (PGS1); EC 2.7.8.5
8. Water + PGP(16:0/16:0) => PG(16:0/16:0) + Phosphate; catalyst: Phosphatidylglycerophosphatase GEP4, mitochondrial (GEP4); EC 3.1.3.27
9. PG(16:0/16:0) + CDP-DG(18:1(11Z)/24:1(11Z)) => Cytidine monophosphate + Hydrogen Ion + CL(12:0/16:1(11Z)/18:1(11Z)/24:1(11Z)); catalyst: Cardiolipin synthase (CMP-forming) (CRD1); EC 2.7.8.41
10. CL(12:0/16:1(11Z)/18:1(11Z)/24:1(11Z)) => CL(12:0/16:1(11Z)/18:1(11Z)/24:1(11Z)) (the change is not specified)
11. CL(12:0/16:1(11Z)/18:1(11Z)/24:1(11Z)) => 1-MLCL(0:0/16:0/16:0/16:0); catalyst: lipase Cldp1 (CENPK1137D_3078)
12. 1-MLCL(0:0/16:0/16:0/16:0) => 2-MLCL(16:0/16:0/16:0/0:0)
13. 2-MLCL(16:0/16:0/16:0/0:0) => 2-MLCL(16:0/16:0/16:0/0:0) (the change is not specified)
14. 2-MLCL(16:0/16:0/16:0/0:0) => CL(12:0/16:1(11Z)/18:1(11Z)/24:1(11Z)); catalyst: transacylase Taz1p (CENPK1137D_1833)

Proteins
Glycerol-3-phosphate O-acyltransferase 2 (GPT2, P36148); Glycerol-3-phosphate O-acyltransferase 1 (SCT1, P32784); acyl-CoA:lyso-phospholipid acyltransferase (ALE1, Q08548); Probable 1-acyl-sn-glycerol-3-phosphate acyltransferase (SLC1, P33333); Lipase 4 (TGL4, P36165); Lysophosphatidic acid:oleoyl-CoA acyltransferase 1 (LOA1, Q06508); Lipase 5 (TGL5, Q12043); CDP-diacylglycerol--glycerol-3-phosphate 3-phosphatidyltransferase (PGS1, P25578); Phosphatidate cytidylyltransferase, mitochondrial (TAM41, P53230); Phosphatidylglycerophosphatase GEP4, mitochondrial (GEP4, P38812); Protein UPS1, mitochondrial (UPS1, Q05776); Mitochondrial distribution and morphology protein 34 (MDM34, P53083); Phosphatidate cytidylyltransferase (CDS1, P38221); Mitochondrial distribution and morphology protein 35 (MDM35, O60200); Maintenance of mitochondrial morphology protein 1 (MMM1, P41800); Mitochondrial distribution and morphology protein 10 (MDM10, P18409); Mitochondrial distribution and morphology protein 12 (MDM12, Q92328); Cardiolipin synthase (CMP-forming) (CRD1, Q07560); lipase Cldp1 (CENPK1137D_3078, N1P9W4); transacylase Taz1p (CENPK1137D_1833, N1NWI7)

Metabolites
(2E)-Hexadecenoyl-CoA; 1-MLCL(0:0/16:0/16:0/16:0); 1-palmitoylglycerol 3-phosphate; 2-MLCL(16:0/16:0/16:0/0:0); CDP-DG(12:0/16:1(11Z)); CDP-DG(18:1(11Z)/24:1(11Z)); CL(12:0/16:1(11Z)/18:1(11Z)/24:1(11Z)); Coenzyme A; Cytidine monophosphate; Cytidine triphosphate; Glycerol 3-phosphate; Glycerone phosphate; Hydrogen Ion; NADP; NADPH; PA(12:0/16:1(11Z)); PG(16:0/16:0); PGP(16:0/16:0); Palmityl-CoA; Phosphate; Pyrophosphate; Water

References
PMID 8196651, PMID 7961476, PMID 15210723, PMID 7476212, PMID 8789261, PMID 9169874, PMID 11544256, PMID 8196765, PMID 24374639, PMID 7608137, PMID 1332308, PMID 8972579, PMID 8203164